Reactions with no subsystem in an organism or community that the file does not name (part 1 of 3)
Subsystem of S68_minglc_871_04-11-2021 (andreas-wagner-uzh/community-assembly-2022), a genome-scale metabolic model of an organism or community that the file does not name. It holds 723 reactions.

1. ijo1366_ECOLI_1233_NTD8pp
   H2O + dGMP => Phosphate + Deoxyguanosine  (periplasm)

2. ijo1366_ECOLI_1177_FEROpp
   O2 + 4 Fe2+ + 4 H+ => 2 H2O + 4 fe3  (periplasm)

3. ijo1366_ECOLI_1274_PEAMNOpp
   H2O + O2 + peamn => h2o2 + pacald + nh4  (periplasm)

4. ijo1366_ECOLI_1251_GLUNpp
   H2O + gln-L => glu-L + nh4  (periplasm)

5. ijo1366_ECOLI_1232_NTD3pp
   H2O + dcmp => Phosphate + dcyt  (periplasm)

6. ijo1366_ECOLI_1308_PLIPA1E180pp
   H2O + pe180 => 2agpe180 + H+ + ocdca  (periplasm)

7. ijo1366_ECOLI_1252_G2PPpp
   H2O + glyc2p => Phosphate + glyc  (periplasm)

8. ijo1366_ECOLI_1169_CLPNS140pp
   2 pg140 <=> glyc + clpn140  (periplasm)

9. ijo1366_ECOLI_1170_CLPNS141pp
   2 pg141 <=> glyc + clpn141  (periplasm)

10. ijo1366_ECOLI_1173_CLPNS180pp
   2 pg180 <=> glyc + clpn180  (periplasm)

11. ijo1366_ECOLI_1168_CLPNS120pp
   2 pg120 <=> glyc + clpn120  (periplasm)

12. ijo1366_ECOLI_1174_CLPNS181pp
   2 pg181 <=> glyc + clpn181  (periplasm)

13. ijo1366_ECOLI_1172_CLPNS161pp
   2 pg161 <=> glyc + clpn161  (periplasm)

14. ijo1366_ECOLI_1171_CLPNS160pp
   2 pg160 <=> glyc + clpn160  (periplasm)

15. ijo1366_ECOLI_1222_CLPNH160pp
   H2O + clpn160 => H+ + pa160 + pg160  (periplasm)

16. ijo1366_ECOLI_1285_PAPA160pp
   H2O + pa160 => 12dgr160 + Phosphate  (periplasm)

17. ijo1366_ECOLI_1286_PLIPA2A160pp
   H2O + pa160 => 1hdecg3p + H+ + hdca  (periplasm)

18. ijo1366_ECOLI_1196_LPLIPAL1A160pp
   1hdecg3p + H2O => H+ + glyc3p + hdca  (periplasm)

19. ijo1366_ECOLI_1287_PLIPA1A160pp
   H2O + pa160 => 2hdecg3p + hdca  (periplasm)

20. ijo1366_ECOLI_1317_PLIPA2G160pp
   H2O + pg160 => 1agpg160 + H+ + hdca  (periplasm)

21. ijo1366_ECOLI_1190_LPLIPAL1G160pp
   1agpg160 + H2O => H+ + hdca + g3pg  (periplasm)

22. ijo1366_ECOLI_1245_GPDDA4pp
   H2O + g3pg => H+ + glyc3p + glyc  (periplasm)

23. ijo1366_ECOLI_1318_PLIPA1G160pp
   H2O + pg160 => 2agpg160 + H+ + hdca  (periplasm)

24. E. coli biomass objective function (iJO1366) - WT - with 53.95 GAM estimate
   0.000223 2-Demethylmenaquinol 8 [cytosol] + 2.5e-05 [2Fe-2S] iron-sulfur cluster [cytosol] + 0.000248 [4Fe-4S] iron-sulfur cluster [cytosol] + 48.7529 H2O [cytosol] + 54.12 ATP [cytosol] + 0.001787 NAD [cytosol] + 4.5e-05 NADH [cytosol] + 0.000335 NADPH [cytosol] + 0.000112 NADP [cytosol] + 0.000168 CoA [cytosol] + 0.000223 FAD [cytosol] + 0.000223 Pyridoxal phosphate [cytosol] + 0.000223 S-Adenosyl-L-methionine [cytosol] + 0.006388 Fe2+ [cytosol] + 0.000279 Acetyl-CoA [cytosol] + 0.255712 L-Glutamate [cytosol] + 0.000223 Heme [cytosol] + 0.000658 Manganese [cytosol] + 0.595297 Glycine [cytosol] + 0.000324 Zn2+ [cytosol] + 0.499149 L-Alanine [cytosol] + 0.209121 GTP [cytosol] + 0.333448 L-Lysine [cytosol] + 0.234232 L-Aspartate [cytosol] + 0.000223 GSH [cytosol] + 0.004126 Sulfate [cytosol] + 0.28742 L-Arginine [cytosol] + 0.129799 CTP [cytosol] + 0.255712 L-Glutamine [cytosol] + 0.209684 L-Serine [cytosol] + 0.000223 TPP [cytosol] + 0.149336 L-Methionine [cytosol] + 0.140101 UTP [cytosol] + 0.004952 Ca2+ [cytosol] + 0.055234 L-Tryptophan [cytosol] + 0.180021 L-Phenylalanine [cytosol] + 0.133993 L-Tyrosine [cytosol] + 3.1e-05 Malonyl-CoA [cytosol] + 9.8e-05 Succinyl-CoA [cytosol] + 0.088988 L-Cysteine [cytosol] + 0.000223 Tetrahydrofolate [cytosol] + 2e-06 btn [cytosol] + 0.437778 L-Leucine [cytosol] + 0.024805 dATP [cytosol] + 0.03327 Putrescine [cytosol] + 0.092056 L-Histidine [cytosol] + 0.000223 5-10-Methylenetetrahydrofolate [cytosol] + 0.214798 L-Proline [cytosol] + 0.234232 L-Asparagine [cytosol] + 2.4e-05 Co2+ [cytosol] + 0.154187 glycogen [cytosol] + 0.411184 L-Valine [cytosol] + 0.246506 L-Threonine [cytosol] + 0.000223 adocbl [cytosol] + 0.000223 10-Formyltetrahydrofolate [cytosol] + 0.18569 K+ [cytosol] + 0.000223 chor [cytosol] + 0.000223 Riboflavin [cytosol] + 0.025612 dGTP [cytosol] + 0.000307 ni2 [cytosol] + 0.008253 Mg [cytosol] + 0.006744 Spermidine [cytosol] + 0.000223 QH2 [cytosol] + 0.282306 L-Isoleucine [cytosol] + 0.000223 5mthf [cytosol] + 0.025612 dCTP [cytosol] + 0.024805 TTP [cytosol] + 0.004952 cl [cytosol] + 0.000223 Siroheme [cytosol] + 0.012379 NH3 [cytosol] + 5.5e-05 udcpdp [cytosol] + 0.000223 Menaquinol [cytosol] + 7e-06 Molybdate [cytosol] + 0.000116 Bis-molybdopterin guanine dinucleotide [cytosol] + 0.002944 clpn160 [periplasm] + 0.00229 clpn161 [periplasm] + 0.00118 clpn181 [periplasm] + 0.008151 colipa [extracellular space] + 0.000674 cu2 [cytosol] + 0.000223 Enterochelin [cytosol] + 0.007428 fe3 [cytosol] + 0.000223 Heme O C49H56FeN4O5 [cytosol] + 3e-06 Lipoate (protein bound) [cytosol] + 7e-06 Molybdopterin cytosine dinucleotide [cytosol] + 7e-06 Molybdopterin guanine dinucleotide [cytosol] + 0.001345 murein3p3p [periplasm] + 0.000605 murein3px4p [periplasm] + 0.005381 murein4p4p [periplasm] + 0.005448 murein4px4p [periplasm] + 0.000673 murein4px4px4p [periplasm] + 0.012366 Phosphatidylethanolamine (dihexadecanoyl, n-C16:0) [cytosol] + 0.031798 pe160 [periplasm] + 0.009618 Phosphatidylethanolamine (dihexadec-9enoyl, n-C16:1) [cytosol] + 0.024732 pe161 [periplasm] + 0.004957 Phosphatidylethanolamine (dioctadec-11-enoyl, n-C18:1) [cytosol] + 0.012747 pe181 [periplasm] + 0.005707 Phosphatidylglycerol (dihexadecanoyl, n-C16:0) [cytosol] + 0.004892 pg160 [periplasm] + 0.004439 Phosphatidylglycerol (dihexadec-9-enoyl, n-C16:1) [cytosol] + 0.003805 pg161 [periplasm] + 0.002288 Phosphatidylglycerol (dioctadec-11-enoyl, n-C18:1) [cytosol] + 0.001961 pg181 [periplasm] => 53.95 ADP [cytosol] + 53.9459 Phosphate [cytosol] + 0.749831 PPi [cytosol] + 53.95 H+ [cytosol]

25. ijo1366_ECOLI_1223_CLPNH161pp
   H2O + clpn161 => H+ + pa161 + pg161  (periplasm)

26. ijo1366_ECOLI_1288_PAPA161pp
   H2O + pa161 => 12dgr161 + Phosphate  (periplasm)

27. ijo1366_ECOLI_1290_PLIPA1A161pp
   H2O + pa161 => 2hdec9eg3p + hdcea  (periplasm)

28. ijo1366_ECOLI_1289_PLIPA2A161pp
   H2O + pa161 => 1hdec9eg3p + H+ + hdcea  (periplasm)

29. ijo1366_ECOLI_1195_LPLIPAL1A161pp
   1hdec9eg3p + H2O => H+ + glyc3p + hdcea  (periplasm)

30. ijo1366_ECOLI_1320_PLIPA1G161pp
   H2O + pg161 => 2agpg161 + H+ + hdcea  (periplasm)

31. ijo1366_ECOLI_1319_PLIPA2G161pp
   H2O + pg161 => 1agpg161 + H+ + hdcea  (periplasm)

32. ijo1366_ECOLI_1191_LPLIPAL1G161pp
   1agpg161 + H2O => H+ + g3pg + hdcea  (periplasm)

33. ijo1366_ECOLI_1225_CLPNH181pp
   H2O + clpn181 => H+ + pa181 + pg181  (periplasm)

34. ijo1366_ECOLI_1294_PAPA181pp
   H2O + pa181 => 12dgr181 + Phosphate  (periplasm)

35. ijo1366_ECOLI_1295_PLIPA2A181pp
   H2O + pa181 => 1odec11eg3p + H+ + ocdcea  (periplasm)

36. ijo1366_ECOLI_1197_LPLIPAL1A181pp
   1odec11eg3p + H2O => H+ + glyc3p + ocdcea  (periplasm)

37. ijo1366_ECOLI_1296_PLIPA1A181pp
   H2O + pa181 => 2odec11eg3p + ocdcea  (periplasm)

38. ijo1366_ECOLI_1324_PLIPA1G181pp
   H2O + pg181 => 2agpg181 + H+ + ocdcea  (periplasm)

39. ijo1366_ECOLI_1323_PLIPA2G181pp
   H2O + pg181 => 1agpg181 + H+ + ocdcea  (periplasm)

40. ijo1366_ECOLI_1193_LPLIPAL1G181pp
   1agpg181 + H2O => H+ + g3pg + ocdcea  (periplasm)

41. ijo1366_ECOLI_1219_CLPNH120pp
   H2O + clpn120 => H+ + pa120 + pg120  (periplasm)

42. ijo1366_ECOLI_1277_PLIPA2A120pp
   H2O + pa120 => 1ddecg3p + H+ + ddca  (periplasm)

43. ijo1366_ECOLI_1194_LPLIPAL1A120pp
   1ddecg3p + H2O => H+ + glyc3p + ddca  (periplasm)

44. ijo1366_ECOLI_1278_PLIPA1A120pp
   H2O + pa120 => 2ddecg3p + ddca  (periplasm)

45. ijo1366_ECOLI_1276_PAPA120pp
   H2O + pa120 => 12dgr120 + Phosphate  (periplasm)

46. ijo1366_ECOLI_1311_PLIPA2G120pp
   H2O + pg120 => 1agpg120 + H+ + ddca  (periplasm)

47. ijo1366_ECOLI_1187_LPLIPAL1G120pp
   1agpg120 + H2O => H+ + ddca + g3pg  (periplasm)

48. ijo1366_ECOLI_1312_PLIPA1G120pp
   H2O + pg120 => 2agpg120 + H+ + ddca  (periplasm)

49. ijo1366_ECOLI_1224_CLPNH180pp
   H2O + clpn180 => H+ + pa180 + pg180  (periplasm)

50. ijo1366_ECOLI_1292_PLIPA2A180pp
   H2O + pa180 => 1odecg3p + H+ + ocdca  (periplasm)

51. ijo1366_ECOLI_1198_LPLIPAL1A180pp
   1odecg3p + H2O => H+ + glyc3p + ocdca  (periplasm)

52. ijo1366_ECOLI_1293_PLIPA1A180pp
   H2O + pa180 => 2odecg3p + ocdca  (periplasm)

53. ijo1366_ECOLI_1291_PAPA180pp
   H2O + pa180 => 12dgr180 + Phosphate  (periplasm)

54. ijo1366_ECOLI_1322_PLIPA1G180pp
   H2O + pg180 => 2agpg180 + H+ + ocdca  (periplasm)

55. ijo1366_ECOLI_1321_PLIPA2G180pp
   H2O + pg180 => 1agpg180 + H+ + ocdca  (periplasm)

56. ijo1366_ECOLI_1192_LPLIPAL1G180pp
   1agpg180 + H2O => H+ + ocdca + g3pg  (periplasm)

57. ijo1366_ECOLI_1221_CLPNH141pp
   H2O + clpn141 => H+ + pa141 + pg141  (periplasm)

58. ijo1366_ECOLI_1282_PAPA141pp
   H2O + pa141 => 12dgr141 + Phosphate  (periplasm)

59. ijo1366_ECOLI_1283_PLIPA2A141pp
   H2O + pa141 => 1tdec7eg3p + H+ + ttdcea  (periplasm)

60. ijo1366_ECOLI_1199_LPLIPAL1A141pp
   1tdec7eg3p + H2O => H+ + glyc3p + ttdcea  (periplasm)

61. ijo1366_ECOLI_1284_PLIPA1A141pp
   H2O + pa141 => 2tdec7eg3p + ttdcea  (periplasm)

62. ijo1366_ECOLI_1316_PLIPA1G141pp
   H2O + pg141 => 2agpg141 + H+ + ttdcea  (periplasm)

63. ijo1366_ECOLI_1315_PLIPA2G141pp
   H2O + pg141 => 1agpg141 + H+ + ttdcea  (periplasm)

64. ijo1366_ECOLI_1189_LPLIPAL1G141pp
   1agpg141 + H2O => H+ + g3pg + ttdcea  (periplasm)

65. ijo1366_ECOLI_1220_CLPNH140pp
   H2O + clpn140 => H+ + pa140 + pg140  (periplasm)

66. ijo1366_ECOLI_1279_PAPA140pp
   H2O + pa140 => 12dgr140 + Phosphate  (periplasm)

67. ijo1366_ECOLI_1281_PLIPA1A140pp
   H2O + pa140 => 2tdecg3p + ttdca  (periplasm)

68. ijo1366_ECOLI_1280_PLIPA2A140pp
   H2O + pa140 => 1tdecg3p + H+ + ttdca  (periplasm)

69. ijo1366_ECOLI_1200_LPLIPAL1A140pp
   1tdecg3p + H2O => H+ + glyc3p + ttdca  (periplasm)

70. ijo1366_ECOLI_1313_PLIPA2G140pp
   H2O + pg140 => 1agpg140 + H+ + ttdca  (periplasm)

71. ijo1366_ECOLI_1188_LPLIPAL1G140pp
   1agpg140 + H2O => H+ + g3pg + ttdca  (periplasm)

72. ijo1366_ECOLI_1314_PLIPA1G140pp
   H2O + pg140 => 2agpg140 + H+ + ttdca  (periplasm)

73. ijo1366_ECOLI_1275_TYROXDApp
   H2O + O2 + tym => h2o2 + nh4 + 4hoxpacd  (periplasm)

74. ijo1366_ECOLI_1307_PLIPA2E180pp
   H2O + pe180 => 1agpe180 + H+ + ocdca  (periplasm)

75. ijo1366_ECOLI_1185_LPLIPAL1E180pp
   1agpe180 + H2O => H+ + Glycerophosphoethanolamine + ocdca  (periplasm)

76. ijo1366_ECOLI_1244_GPDDA2pp
   H2O + Glycerophosphoethanolamine => H+ + glyc3p + etha  (periplasm)

77. ijo1366_ECOLI_1217_ARGDCpp
   arg-L + H+ => co2 + agm  (periplasm)

78. ijo1366_ECOLI_1299_PLIPA2E140pp
   H2O + pe140 => 1agpe140 + H+ + ttdca  (periplasm)

79. ijo1366_ECOLI_1181_LPLIPAL1E140pp
   1agpe140 + H2O => H+ + Glycerophosphoethanolamine + ttdca  (periplasm)

80. ijo1366_ECOLI_1334_R5PPpp
   H2O + r5p => Phosphate + rib-D  (periplasm)

81. ijo1366_ECOLI_1255_NTP3pp
   H2O + gtp => Phosphate + gdp + H+  (periplasm)

82. ijo1366_ECOLI_2083_LIPAHTex
   h + hdca + lipa => h2o + halipa  (extracellular space)

83. ijo1366_ECOLI_1353_MCTP1App
   murein5p5p => ala-D + murein5px4p  (periplasm)

84. ECOLI_1_Biomass
   H2O [cytosol] + ATP [cytosol] + NAD [cytosol] + NADP [cytosol] + CoA [cytosol] + FAD [cytosol] + Pyridoxal phosphate [cytosol] + S-Adenosyl-L-methionine [cytosol] + Fe2+ [cytosol] + L-Glutamate [cytosol] + Heme [cytosol] + Manganese [cytosol] + Glycine [cytosol] + Zn2+ [cytosol] + L-Alanine [cytosol] + GTP [cytosol] + L-Lysine [cytosol] + L-Aspartate [cytosol] + Sulfate [cytosol] + L-Arginine [cytosol] + CTP [cytosol] + L-Glutamine [cytosol] + L-Serine [cytosol] + TPP [cytosol] + L-Methionine [cytosol] + UTP [cytosol] + Ca2+ [cytosol] + L-Tryptophan [cytosol] + L-Phenylalanine [cytosol] + L-Tyrosine [cytosol] + L-Cysteine [cytosol] + Tetrahydrofolate [cytosol] + C00115 [cytosol] + L-Leucine [cytosol] + dATP [cytosol] + L-Histidine [cytosol] + 5-10-Methylenetetrahydrofolate [cytosol] + L-Proline [cytosol] + L-Asparagine [cytosol] + Co2+ [cytosol] + L-Valine [cytosol] + L-Threonine [cytosol] + 10-Formyltetrahydrofolate [cytosol] + K+ [cytosol] + Riboflavin [cytosol] + dGTP [cytosol] + Mg [cytosol] + L-Isoleucine [cytosol] + dCTP [cytosol] + TTP [cytosol] + Siroheme [cytosol] + NH3 [cytosol] + C03543 [cytosol] + 2-Octaprenyl-6-hydroxyphenol [cytosol] + kdo2-lipid iva [extracellular space] + Molybdate [cytosol] + cu2 [cytosol] + fe3 [cytosol] + murein5px4p [periplasm] + Phosphatidylethanolamine (dihexadecanoyl, n-C16:0) [cytosol] + pe160 [periplasm] + Phosphatidylethanolamine (dihexadec-9enoyl, n-C16:1) [cytosol] + pe161 [periplasm] => ADP [cytosol] + Phosphate [cytosol] + PPi [cytosol] + H+ [cytosol]

85. ijo1366_ECOLI_1271_MLDCP1App
   H2O + murein5px4p => alaala + murein3px4p  (periplasm)

86. ijo1366_ECOLI_1259_MDDEP2pp
   H2O + murein3px4p => murein4p3p  (periplasm)

87. ijo1366_ECOLI_1350_MLTGY2pp
   murein4p3p => anhgm3p + anhgm4p  (periplasm)

88. ijo1366_ECOLI_1214_AGM3PApp
   H2O + anhgm3p => LalaDgluMdap + anhgm  (periplasm)

89. ijo1366_ECOLI_1216_AGM4PApp
   H2O + anhgm4p => LalaDgluMdapDala + anhgm  (periplasm)

90. ijo1366_ECOLI_1346_4PCPpp
   H2O + LalaDgluMdapDala => ala-D + LalaDgluMdap  (periplasm)

91. ijo1366_ECOLI_1215_AGM4PCPpp
   H2O + anhgm4p => ala-D + anhgm3p  (periplasm)

92. ijo1366_ECOLI_1260_MLDCP2Bpp
   H2O + murein4p3p => ala-D + murein3p3p  (periplasm)

93. ijo1366_ECOLI_1349_MLTGY3pp
   murein3p3p => 2 anhgm3p  (periplasm)

94. ijo1366_ECOLI_1272_MDDEP3pp
   H2O + murein5px4p => murein5p4p  (periplasm)

95. ijo1366_ECOLI_1265_MDDCP4pp
   H2O + murein5p4p => ala-D + murein4p4p  (periplasm)

96. ijo1366_ECOLI_1351_MLTGY1pp
   murein4p4p => 2 anhgm4p  (periplasm)

97. ijo1366_ECOLI_1261_MLDCP1Bpp
   H2O + murein4p4p => ala-D + murein4p3p  (periplasm)

98. ijo1366_ECOLI_1270_MDDCP1pp
   H2O + murein5px4p => ala-D + murein4px4p  (periplasm)

99. ijo1366_ECOLI_1262_MDDEP1pp
   H2O + murein4px4p => murein4p4p  (periplasm)

100. E. coli biomass objective function (iJO1366) - core - with 53.95 GAM estimate
   2.6e-05 [2Fe-2S] iron-sulfur cluster [cytosol] + 0.00026 [4Fe-4S] iron-sulfur cluster [cytosol] + 48.6015 H2O [cytosol] + 54.1248 ATP [cytosol] + 0.001831 NAD [cytosol] + 0.000447 NADP [cytosol] + 0.000576 CoA [cytosol] + 0.000223 FAD [cytosol] + 0.000223 Pyridoxal phosphate [cytosol] + 0.000223 S-Adenosyl-L-methionine [cytosol] + 0.006715 Fe2+ [cytosol] + 0.26316 L-Glutamate [cytosol] + 0.000223 Heme [cytosol] + 0.000691 Manganese [cytosol] + 0.612638 Glycine [cytosol] + 0.000341 Zn2+ [cytosol] + 0.513689 L-Alanine [cytosol] + 0.215096 GTP [cytosol] + 0.343161 L-Lysine [cytosol] + 0.241055 L-Aspartate [cytosol] + 0.004338 Sulfate [cytosol] + 0.295792 L-Arginine [cytosol] + 0.133508 CTP [cytosol] + 0.26316 L-Glutamine [cytosol] + 0.215792 L-Serine [cytosol] + 0.000223 TPP [cytosol] + 0.153686 L-Methionine [cytosol] + 0.144104 UTP [cytosol] + 0.005205 Ca2+ [cytosol] + 0.056843 L-Tryptophan [cytosol] + 0.185265 L-Phenylalanine [cytosol] + 0.137896 L-Tyrosine [cytosol] + 0.09158 L-Cysteine [cytosol] + 0.000223 Tetrahydrofolate [cytosol] + 2e-06 btn [cytosol] + 0.450531 L-Leucine [cytosol] + 0.026166 dATP [cytosol] + 0.094738 L-Histidine [cytosol] + 0.000223 5-10-Methylenetetrahydrofolate [cytosol] + 0.221055 L-Proline [cytosol] + 0.241055 L-Asparagine [cytosol] + 2.5e-05 Co2+ [cytosol] + 0.423162 L-Valine [cytosol] + 0.253687 L-Threonine [cytosol] + 0.000223 10-Formyltetrahydrofolate [cytosol] + 0.195193 K+ [cytosol] + 0.000223 Riboflavin [cytosol] + 0.027017 dGTP [cytosol] + 0.000323 ni2 [cytosol] + 0.008675 Mg [cytosol] + 0.290529 L-Isoleucine [cytosol] + 0.027017 dCTP [cytosol] + 0.026166 TTP [cytosol] + 0.005205 cl [cytosol] + 0.000223 Siroheme [cytosol] + 0.013013 NH3 [cytosol] + 5.5e-05 udcpdp [cytosol] + 0.000223 2-Octaprenyl-6-hydroxyphenol [cytosol] + 0.019456 kdo2-lipid iva [extracellular space] + 7e-06 Molybdate [cytosol] + 0.000122 Bis-molybdopterin guanine dinucleotide [cytosol] + 0.000709 cu2 [cytosol] + 0.007808 fe3 [cytosol] + 0.013894 murein5px4p [periplasm] + 0.017868 Phosphatidylethanolamine (dihexadecanoyl, n-C16:0) [cytosol] + 0.045946 pe160 [periplasm] + 0.054154 Phosphatidylethanolamine (dihexadec-9enoyl, n-C16:1) [cytosol] + 0.02106 pe161 [periplasm] => 53.95 ADP [cytosol] + 53.9457 Phosphate [cytosol] + 0.773903 PPi [cytosol] + 53.95 H+ [cytosol]

101. ijo1366_ECOLI_1239_NTD1pp
   H2O + dump => Phosphate + duri  (periplasm)

102. ijo1366_ECOLI_1179_AAMYLpp
   14glucan => malthx  (periplasm)

103. ijo1366_ECOLI_1298_PLIPA1E120pp
   H2O + pe120 => 2agpe120 + H+ + ddca  (periplasm)

104. ECOLI_2080_FE3HOXexs
   fe3 + fe3hox-un => fe3hox  (extracellular space)

105. ijo1366_ECOLI_1203_23PDE9pp
   H2O + 23cgmp => H+ + 3gmp  (periplasm)

106. ijo1366_ECOLI_1207_3NTD9pp
   H2O + 3gmp => Phosphate + gsn  (periplasm)

107. ijo1366_ECOLI_1337_TYRPpp
   H2O + tyrp => Phosphate + tyr-L  (periplasm)

108. ijo1366_ECOLI_1246_GPDDA5pp
   H2O + g3pi => H+ + glyc3p + inost  (periplasm)

109. ijo1366_ECOLI_1218_ASNNpp
   H2O + asn-L => asp-L + nh4  (periplasm)

110. ijo1366_ECOLI_1235_42A12BOOXpp
   H2O + O2 + dopa => h2o2 + nh4 + 34dhpac  (periplasm)

111. ijo1366_ECOLI_1253_NTD9pp
   H2O + gmp => Phosphate + gsn  (periplasm)

112. ijo1366_ECOLI_1202_23PDE4pp
   H2O + 23ccmp => H+ + 3cmp  (periplasm)

113. ijo1366_ECOLI_1206_3NTD4pp
   H2O + 3cmp => Phosphate + cytd  (periplasm)

114. ijo1366_ECOLI_1213_NTD7pp
   H2O + amp => Phosphate + adn  (periplasm)

115. ijo1366_ECOLI_2078_CPGNexs
   cpgn-un + fe3 => cpgn  (extracellular space)

116. ijo1366_ECOLI_1303_PLIPA2E160pp
   H2O + pe160 => 1agpe160 + H+ + hdca  (periplasm)

117. ijo1366_ECOLI_1183_LPLIPAL1E160pp
   1agpe160 + H2O => H+ + hdca + Glycerophosphoethanolamine  (periplasm)

118. ijo1366_ECOLI_1340_UACGALPpp
   H2O + udpacgal => 2 H+ + ump + acgal1p  (periplasm)

119. ijo1366_ECOLI_1344_NTD2pp
   H2O + ump => Phosphate + uri  (periplasm)

120. ijo1366_ECOLI_1209_ACGAL1PPpp
   H2O + acgal1p => Phosphate + acgal  (periplasm)

121. ijo1366_ECOLI_1267_MLDCP2App
   H2O + murein5p5p => alaala + murein5p3p  (periplasm)

122. ijo1366_ECOLI_1264_MDDCP5pp
   H2O + murein5p3p => ala-D + murein4p3p  (periplasm)

123. ijo1366_ECOLI_1348_PETNT181pp
   lipa + pe181 => 12dgr181 + enlipa  (periplasm)

124. ijo1366_ECOLI_1204_23PDE2pp
   H2O + 23cump => H+ + 3ump  (periplasm)

125. ijo1366_ECOLI_1208_3NTD2pp
   H2O + 3ump => Phosphate + uri  (periplasm)

126. ijo1366_ECOLI_1254_GTHRDHpp
   H2O + gthrd => glu-L + cgly  (periplasm)

127. ijo1366_ECOLI_1176_CU1Opp
   O2 + 4 H+ + 4 cu => 2 H2O + 4 cu2  (periplasm)

128. ijo1366_ECOLI_1266_MDDCP3pp
   H2O + murein5p5p => ala-D + murein5p4p  (periplasm)

129. ijo1366_ECOLI_1335_PTHRpp
   H2O + thrp => Phosphate + thr-L  (periplasm)

130. ijo1366_ECOLI_1234_NTD12pp
   H2O + dimp => Phosphate + din  (periplasm)

131. ijo1366_ECOLI_1247_GPDDA3pp
   H2O + g3ps => ser-L + H+ + glyc3p  (periplasm)

132. ijo1366_ECOLI_2079_FEENTERexs
   enter + fe3 => feenter  (extracellular space)

133. ijo1366_ECOLI_1355_MCTP2App
   murein5p5p5p => 2 ala-D + murein5px4px4p  (periplasm)

134. ijo1366_ECOLI_1273_MDDCP2pp
   H2O + murein5px4px4p => ala-D + murein4px4px4p  (periplasm)

135. ijo1366_ECOLI_1263_MDDEP4pp
   H2O + murein4px4px4p => murein4px4p4p  (periplasm)

136. ijo1366_ECOLI_1352_MLTGY4pp
   murein4px4p4p => anhgm4p + murein4px4p  (periplasm)

137. ijo1366_ECOLI_1306_PLIPA1E161pp
   H2O + pe161 => 2agpe161 + H+ + hdcea  (periplasm)

138. ijo1366_ECOLI_1226_NTD4pp
   H2O + cmp => Phosphate + cytd  (periplasm)

139. ijo1366_ECOLI_1310_PLIPA1E181pp
   H2O + pe181 => 2agpe181 + H+ + ocdcea  (periplasm)

140. ijo1366_ECOLI_1305_PLIPA2E161pp
   H2O + pe161 => 1agpe161 + H+ + hdcea  (periplasm)

141. ijo1366_ECOLI_1184_LPLIPAL1E161pp
   1agpe161 + H2O => H+ + Glycerophosphoethanolamine + hdcea  (periplasm)

142. ijo1366_ECOLI_1178_PHYTSpp
   6 H2O + minohp => 6 Phosphate + inost  (periplasm)

143. ijo1366_ECOLI_1257_LACZpp
   H2O + LACT => glc-D + gal  (periplasm)

144. ijo1366_ECOLI_1229_LA4NTpp
   colipa + uLa4n => udcpp + acolipa  (periplasm)

145. ijo1366_ECOLI_1243_GPDDA1pp
   H2O + g3pc => H+ + glyc3p + chol  (periplasm)

146. ijo1366_ECOLI_1342_UDPGALPpp
   H2O + udpgal => 2 H+ + ump + gal1p  (periplasm)

147. ijo1366_ECOLI_1249_GAL1PPpp
   H2O + gal1p => Phosphate + gal  (periplasm)

148. ijo1366_ECOLI_1330_PGPP180pp
   H2O + pgp180 => Phosphate + pg180  (periplasm)

149. ijo1366_ECOLI_1297_PLIPA2E120pp
   H2O + pe120 => 1agpe120 + H+ + ddca  (periplasm)

150. ijo1366_ECOLI_1180_LPLIPAL1E120pp
   1agpe120 + H2O => H+ + Glycerophosphoethanolamine + ddca  (periplasm)

151. ijo1366_ECOLI_1248_GALM2pp
   gal-bD => gal  (periplasm)

152. ijo1366_ECOLI_1300_PLIPA1E140pp
   H2O + pe140 => 2agpe140 + H+ + ttdca  (periplasm)

153. ijo1366_ECOLI_1341_UDPGPpp
   H2O + udpg => 2 H+ + g1p + ump  (periplasm)

154. ijo1366_ECOLI_1242_G1PPpp
   H2O + g1p => Phosphate + glc-D  (periplasm)

155. ijo1366_ECOLI_1343_UGLCURPpp
   H2O + udpglcur => 2 H+ + ump + glcur1p  (periplasm)

156. ijo1366_ECOLI_1250_GUR1PPpp
   H2O + glcur1p => Phosphate + glcur  (periplasm)

157. ijo1366_ECOLI_1301_PLIPA2E141pp
   H2O + pe141 => 1agpe141 + H+ + ttdcea  (periplasm)

158. ijo1366_ECOLI_1182_LPLIPAL1E141pp
   1agpe141 + H2O => H+ + Glycerophosphoethanolamine + ttdcea  (periplasm)

159. ijo1366_ECOLI_2077_LIPAHT2ex
   h + hdca + colipa => h2o + hacolipa  (extracellular space)

160. ijo1366_ECOLI_1231_NTD6pp
   H2O + dAMP => Phosphate + dad-2  (periplasm)

161. ijo1366_ECOLI_1354_MCTP1Bpp
   murein5p5p => alaala + murein5px3p  (periplasm)

162. ijo1366_ECOLI_1268_MLDCP3App
   H2O + murein5px3p => alaala + murein3px3p  (periplasm)

163. ijo1366_ECOLI_1258_MLDEP1pp
   H2O + murein3px3p => murein3p3p  (periplasm)

164. ijo1366_ECOLI_1269_MLDEP2pp
   H2O + murein5px3p => murein5p3p  (periplasm)

165. ECOLI_2081_FECRMexs
   fe3 + fecrm-un => fecrm  (extracellular space)

166. ijo1366_ECOLI_1331_PGPP181pp
   H2O + pgp181 => Phosphate + pg181  (periplasm)

167. ijo1366_ECOLI_1238_NTD5pp
   H2O + dtmp => Phosphate + thymd  (periplasm)

168. ECOLI_1175_ECAP1pp
   2 unagamuf => H+ + C03543 + eca2und  (periplasm)

169. ECOLI_1339_UDCPDPpp
   H2O + C03543 => Phosphate + H+ + udcpp  (periplasm)

170. ECOLI_1240_ECAP2pp
   eca2und + unagamuf => H+ + C03543 + eca3und  (periplasm)

171. ECOLI_1241_ECAP3pp
   eca3und + unagamuf => H+ + C03543 + eca4und  (periplasm)

172. ECOLI_1227_ECA4OALpp
   colipa + eca4und => H+ + C03543 + eca4colipa  (periplasm)

173. Enterobacterial common antigen (x4) O-antigen ligase (periplasm)
   colipa + eca4und => H+ + eca4colipa + Undecaprenyl diphosphate; C04574  (periplasm)

174. Lipid A core kinase (periplasm)
   colipa + Undecaprenyl diphosphate; C04574 => udcpp + Core oligosaccharide lipid A diphosphate  (periplasm)

175. Undecaprenyl-diphosphatase (periplasm)
   H2O + Undecaprenyl diphosphate; C04574 => Phosphate + H+ + udcpp  (periplasm)

176. Enterobacterial common antigen polymerase (periplasm)
   eca3und + unagamuf => H+ + eca4und + Undecaprenyl diphosphate; C04574  (periplasm)

177. Enterobacterial common antigen polymerase (periplasm)
   eca2und + unagamuf => H+ + eca3und + Undecaprenyl diphosphate; C04574  (periplasm)

178. ijo1366_ECOLI_1325_PGPP120pp
   H2O + pgp120 => Phosphate + pg120  (periplasm)

179. ijo1366_ECOLI_1309_PLIPA2E181pp
   H2O + pe181 => 1agpe181 + H+ + ocdcea  (periplasm)

180. ijo1366_ECOLI_1186_LPLIPAL1E181pp
   1agpe181 + H2O => H+ + Glycerophosphoethanolamine + ocdcea  (periplasm)

181. ijo1366_ECOLI_1302_PLIPA1E141pp
   H2O + pe141 => 2agpe141 + H+ + ttdcea  (periplasm)

182. ijo1366_ECOLI_1338_UACGAMPpp
   H2O + uacgam => 2 H+ + ump + acgam1p  (periplasm)

183. ijo1366_ECOLI_1210_ACGAM1PPpp
   H2O + acgam1p => Phosphate + acgam  (periplasm)

184. ijo1366_ECOLI_1336_TREHpp
   H2O + tre => 2 glc-D  (periplasm)

185. ijo1366_ECOLI_1329_PGPP161pp
   H2O + pgp161 => Phosphate + pg161  (periplasm)

186. ijo1366_ECOLI_1201_23PDE7pp
   H2O + 23camp => H+ + 3amp  (periplasm)

187. ijo1366_ECOLI_1205_3NTD7pp
   H2O + 3amp => Phosphate + adn  (periplasm)

188. ijo1366_ECOLI_1256_NTD11pp
   H2O + imp => Phosphate + ins  (periplasm)

189. ijo1366_ECOLI_1326_PGPP140pp
   H2O + pgp140 => Phosphate + pg140  (periplasm)

190. ijo1366_ECOLI_1328_PGPP160pp
   H2O + pgp160 => Phosphate + pg160  (periplasm)

191. ijo1366_ECOLI_1332_PPTHpp
   H2O + ppt => Phosphate + h2  (periplasm)

192. ECOLI_2076_ARBTNexs
   arbtn + fe3 => arbtn  (extracellular space)

193. ijo1366_ECOLI_1333_PSP_Lpp
   H2O + pser-L => Phosphate + ser-L  (periplasm)

194. ijo1366_ECOLI_1304_PLIPA1E160pp
   H2O + pe160 => 2agpe160 + H+ + hdca  (periplasm)

195. ijo1366_ECOLI_1230_CYANSTpp
   tsul + cyan => H+ + so3 + tcynt  (periplasm)

196. ijo1366_ECOLI_1327_PGPP141pp
   H2O + pgp141 => Phosphate + pg141  (periplasm)

197. ijo1366_ECOLI_1347_PETNT161pp
   lipa + pe161 => 12dgr161 + enlipa  (periplasm)

198. ECOLI_2082_FEOXAMexs
   fe3 + feoxam-un => feoxam  (extracellular space)

199. ijo1366_ECOLI_1345_NTD10pp
   H2O + xmp => Phosphate + xtsn  (periplasm)

200. Aerobactin Fe-loading reaction (spontaneous)
   arbtn + fe3 => Aerobactin  (extracellular space)

201. Enterobacterial common antigen polymerase (periplasm)
   2 unagamuf => H+ + eca2und + Undecaprenyl diphosphate; C04574  (periplasm)

202. Fe(III) hydroxamate Fe-loading reaction (spontaneaous)
   fe3 + fe3hox-un => fe3hox  (extracellular space)

203. Ferrichrome Fe(III)-loading reaction (spontaneous)
   fe3 + fecrm-un => fecrm  (extracellular space)

204. Ferroxamine Fe3-loading reaction (spontaneous)
   fe3 + feoxam-un => feoxam  (extracellular space)

205. 2',4,4',6'-tetrahydroxychalcone:oxygen oxidoreductase
   O2 + Isosalipurpol <=> H2O + Aureusidin  (cytosol)

206. ijo1366_ECOLI_399_ADK1
   ATP + AMP <=> 2 ADP  (cytosol)

207. ijo1366_ECOLI_400_ADK3
   AMP + GTP <=> ADP + gdp  (cytosol)

208. ECOLI_1093_METSOXR2
   trdrd + metsox-R-L => H2O + L-Methionine + trdox  (cytosol)

209. ijo1366_ECOLI_526_METAT
   H2O + ATP + L-Methionine => Phosphate + PPi + S-Adenosyl-L-methionine  (cytosol)

210. S-Adenosyl-L-methionine:dimethyl-sulfide S-methyltransferase
   S-Adenosyl-L-methionine + H+ + dms <=> S-Adenosyl-homocysteine + Trimethylsulfonium  (cytosol)

211. ECOLI_395_BTS4
   S-Adenosyl-L-methionine + S + dtbt => L-Methionine + H+ + btn + dad-5  (cytosol)

212. ijo1366_ECOLI_663_5DOAN
   H2O + dad-5 => 5'-deoxyribose + Adenine  (cytosol)

213. ijo1366_ECOLI_340_ADPT
   PRPP + Adenine => PPi + AMP  (cytosol)

214. ijo1366_ECOLI_662_PUNP2
   Phosphate + dad-2 <=> Adenine + deoxyribose-1-phosphate  (cytosol)

215. ijo1366_ECOLI_683_PUNP4
   Phosphate + Deoxyguanosine <=> gua + deoxyribose-1-phosphate  (cytosol)

216. ijo1366_ECOLI_868_GUAD
   H2O + H+ + gua => xan + NH3  (cytosol)

217. S-Adenosyl-L-methionine hydrolase
   H2O + S-Adenosyl-L-methionine <=> 5mta + hom-L  (cytosol)

218. ijo1366_ECOLI_273_MTAN
   H2O + 5mta => Adenine + 5mtr  (cytosol)

219. ijo1366_ECOLI_1052_HSST
   Succinyl-CoA + hom-L => CoA + O-Succinyl-L-homoserine  (cytosol)